One subsystem of E_rectale_ATCC33656 (cumbof/muODE), a genome-scale metabolic model of an organism or community that the file does not name: 7 reactions and 2 genes.

1. ATP:NAD+ 2'-phosphotransferase, EC 2.7.1.23
   ATP + NAD -> H+ + ADP + NADP  (cytosol)
   Genes: NC_012781_1_1957

2. thiamin monophosphate phosphohydrolase, EC 3.1.3.100
   H2O + Thiamine phosphate -> Phosphate + Thiamin  (cytosol)
   Genes: NC_012781_1_2069

3. NAD kinase (GTP), EC 2.7.1.23
   NAD + GTP -> H+ + NADP + GDP  (cytosol)
   Genes: NC_012781_1_1957

4. NAD kinase (dATP), EC 2.7.1.23
   NAD + dATP -> H+ + NADP + dADP  (cytosol)
   Genes: NC_012781_1_1957

5. NAD kinase (dGTP), EC 2.7.1.23
   NAD + dGTP -> H+ + NADP + dGDP  (cytosol)
   Genes: NC_012781_1_1957

6. NAD kinase (dCTP), EC 2.7.1.23
   NAD + dCTP -> H+ + NADP + dCDP  (cytosol)
   Genes: NC_012781_1_1957

7. NAD kinase (dTTP), EC 2.7.1.23
   NAD + TTP -> H+ + NADP + dTDP  (cytosol)
   Genes: NC_012781_1_1957

Subsystem: NAD phosphorylation and dephosphorylation